Path2Models BMID000000141502: Valine, leucine and isoleucine biosynthesis
Organism: Escherichia coli O139:H28 (strain E24377A / ETEC)
24 reactions and 32 genes.
The model assigns no subsystems; reactions are grouped by the KEGG pathway of their KEGG reaction, so a group may be only a fragment of its pathway. Arrows are two-way because the pipeline did not curate directions.

reaction | equation | compartment | EC | gene rule | PMID
R03898 | H2O + citraconate(2-) ⇌ D-erythro-3-methylmalate(2-) | intracellular | 4.2.1.35 | EcE24377A_0074 or EcE24377A_0075 | -
(2R,3S)-3-methylmalate:NAD+ oxidoreductase | NADH(2-) + CO(2) + 2-oxobutanoate ⇌ D-erythro-3-methylmalate(2-) + NAD(+) | intracellular | 1.1.1.85, 1.1.1.n5 | EcE24377A_0076 | -
3-Isopropylmalate:NAD+ oxidoreductase | H(+) + NADH(2-) + (2S)-2-isopropyl-3-oxosuccinate(2-) ⇌ NAD(+) + (2R,3S)-3-isopropylmalate(2-) | intracellular | 1.1.1.85 | EcE24377A_0076 or MetaCyc_GH7P_76_MONOMER | -
3-Isopropylmalate hydro-lyase | (2R,3S)-3-isopropylmalate(2-) ⇌ 2-isopropylmaleate(2-) + H2O | intracellular | 4.2.1.33 | EcE24377A_0074 or EcE24377A_0075 or MetaCyc_GH7P_74_MONOMER or MetaCyc_GH7P_75_MONOMER | -
2-Isopropylmalate hydro-lyase | (2S)-2-isopropylmalate(2-) ⇌ 2-isopropylmaleate(2-) + H2O | intracellular | 4.2.1.33 | EcE24377A_0074 or EcE24377A_0075 or MetaCyc_GH7P_74_MONOMER or MetaCyc_GH7P_75_MONOMER | -
L-leucine:NAD+ oxidoreductase (deaminating) | H(+) + NADH(2-) + NH4(+) + 4-methyl-2-oxopentanoate ⇌ L-leucine zwitterion + H2O + NAD(+) | intracellular | 1.4.1.9 | EcE24377A_4281 | -
L-Leucine:2-oxoglutarate aminotransferase | 4-methyl-2-oxopentanoate + L-glutamate ⇌ L-leucine zwitterion + 2-oxoglutarate | intracellular | 2.6.1.42, 2.6.1.6, 2.6.1.67 | EcE24377A_4281 or MetaCyc_GH7P_4259_MONOMER | -
L-Valine:2-oxoglutarate aminotransferase | 3-methyl-2-oxobutanoate + L-glutamate ⇌ L-valine zwitterion + 2-oxoglutarate | intracellular | 2.6.1.42, 2.6.1.6 | EcE24377A_4281 or EcE24377A_2583 or EcE24377A_4069 or MetaCyc_GH7P_4259_MONOMER | -
L-Isoleucine:2-oxoglutarate aminotransferase | 2-oxoglutarate + L-isoleucine zwitterion ⇌ (S)-3-methyl-2-oxovalerate + L-glutamate | intracellular | 2.6.1.42, 2.6.1.67 | EcE24377A_4281 or MetaCyc_GH7P_4259_MONOMER | -
(R)-2,3-Dihydroxy-3-methylpentanoate hydro-lyase | H2O + (S)-3-methyl-2-oxovalerate ⇌ (2R,3R)-2,3-dihydroxy-3-methylpentanoate | intracellular | 4.2.1.9 | EcE24377A_4282 or MetaCyc_GH7P_4260_MONOMER | -
(R)-2,3-Dihydroxy-3-methylpentanoate:NADP+ oxidoreductase (isomerizing) | H(+) + (R)-3-hydroxy-3-methyl-2-oxopentanoate + NADPH ⇌ (2R,3R)-2,3-dihydroxy-3-methylpentanoate + NADP(+) | intracellular | 1.1.1.86 | EcE24377A_4285 | -
(R)-2,3-Dihydroxy-3-methylbutanoate:NADP+ oxidoreductase (isomerizing) | H(+) + 3-hydroxy-3-methyl-2-oxobutanoate + NADPH ⇌ NADP(+) + 2,3-dihydroxy-3-methylbutanoate | intracellular | 1.1.1.86 | EcE24377A_4285 | -
2,3-Dihydroxy-3-methylbutanoate hydro-lyase | 2,3-dihydroxy-3-methylbutanoate ⇌ H2O + 3-methyl-2-oxobutanoate | intracellular | 4.2.1.9 | EcE24377A_4282 or MetaCyc_GH7P_4260_MONOMER | -
acetyl-CoA:3-methyl-2-oxobutanoate C-acetyltransferase (thioester-hydrolysing, carboxymethyl-forming) | H2O + acetyl-CoA(4-) + 3-methyl-2-oxobutanoate ⇌ H(+) + CoA + (2S)-2-isopropylmalate(2-) | intracellular | 2.3.3.13, 4.1.3.12 | EcE24377A_0077 or MetaCyc_GH7P_77_MONOMER | -
L-Valine:pyruvate aminotransferase | 3-methyl-2-oxobutanoate + L-alanine zwitterion ⇌ L-valine zwitterion + pyruvate | intracellular | 2.6.1.66 | EcE24377A_2583 or EcE24377A_4069 or EcE24377A_4281 or MetaCyc_GH7P_4046_MONOMER | -
pyruvate:2-oxobutanoate acetaldehydetransferase (decarboxylating) | H(+) + 2-oxobutanoate + pyruvate ⇌ (S)-2-hydroxy-2-ethyl-3-oxobutanoate + CO(2) | intracellular | 2.2.1.6, 4.1.3.18 | EcE24377A_0079 or EcE24377A_0080 or EcE24377A_4179 or EcE24377A_4180 or EcE24377A_4279 or EcE24377A_4280 or MetaCyc_GH7P_79_MONOMER or MetaCyc_GH7P_80_MONOMER or MetaCyc_GH7P_4155_MONOMER or MetaCyc_GH7P_4156_MONOMER or MetaCyc_GH7P_4257_MONOMER or MetaCyc_GH7P_4258_MONOMER | -
(S)-2-Aceto-2-hydroxybutanoate:NADP+ oxidoreductase (isomerizing) | (S)-2-hydroxy-2-ethyl-3-oxobutanoate ⇌ (R)-3-hydroxy-3-methyl-2-oxopentanoate | intracellular | 1.1.1.86, 5.4.99.3 | EcE24377A_4285 | -
pyruvate:pyruvate acetaldehydetransferase (decarboxylating) | H(+) + 2 pyruvate ⇌ CO(2) + 2-acetyllactate | intracellular | 2.2.1.6, 4.1.3.18 | EcE24377A_0079 or EcE24377A_0080 or EcE24377A_4179 or EcE24377A_4180 or EcE24377A_4279 or EcE24377A_4280 or MetaCyc_GH7P_79_MONOMER or MetaCyc_GH7P_80_MONOMER or MetaCyc_GH7P_4155_MONOMER or MetaCyc_GH7P_4156_MONOMER or MetaCyc_GH7P_4257_MONOMER or MetaCyc_GH7P_4258_MONOMER | -
2-Acetolactate methylmutase | 3-hydroxy-3-methyl-2-oxobutanoate ⇌ 2-acetyllactate | intracellular | 1.1.1.86, 5.4.99.3 | EcE24377A_4285 | -
R01652 | H(+) + (2S)-2-isopropyl-3-oxosuccinate(2-) ⇌ CO(2) + 4-methyl-2-oxopentanoate | intracellular | 1.1.1.85 | EcE24377A_0076 | -
L-Valine:NAD+ oxidoreductase(deaminating) | H(+) + NADH(2-) + NH4(+) + 3-methyl-2-oxobutanoate ⇌ L-valine zwitterion + H2O + NAD(+) | intracellular | 1.4.1.23, 1.4.1.9 | EcE24377A_2583 or EcE24377A_4069 or EcE24377A_4281 | -
L-Isoleucine:NAD+ oxidoreductase(deaminating) | H2O + L-isoleucine zwitterion + NAD(+) ⇌ H(+) + NADH(2-) + NH4(+) + (S)-3-methyl-2-oxovalerate | intracellular | 1.4.1.9 | EcE24377A_4281 | -
L-threonine ammonia-lyase (2-oxobutanoate-forming) | NH4(+) + 2-oxobutanoate ⇌ L-threonine zwitterion | intracellular | 4.3.1.19 | EcE24377A_3591 or EcE24377A_4284 or MetaCyc_GH7P_3572_MONOMER or MetaCyc_GH7P_4261_MONOMER | -
(R)-2-Methylmalate hydro-lyase | H2O + citraconate(2-) ⇌ D-citramalate(2-) | intracellular | 4.2.1.35 | EcE24377A_0074 or EcE24377A_0075 | -